Terpenoid backbone biosynthesis in Eggerthella lenta DSM 2243
Subsystem of 479437.5 (emmamglass/Bacterial_Pathogens_GENRE_Database), a genome-scale metabolic model of Eggerthella lenta DSM 2243. It holds 11 reactions and 11 genes.
The model file names no subsystems; reactions are grouped by the subsystem or pathway that their identifiers have in BiGG, VMH, KEGG or MetaCyc, so a group may be only a fragment of its pathway.
The model names genes by KEGG entries, such as ele:Elen_2469. These are probably homologs, not this organism's own genes.

- NADP + 2-C-methyl-D-erythritol4-phosphate ⇌ NADPH + H+ + 1-deoxy-D-xylulose5-phosphate in the cytosol. 1-Deoxy-D-xylulose-5-phosphate isomeroreductase (EC 1.1.1.267), encoded by ele:Elen_2469.
- CMP + 2-C-methyl-D-erythritol2-4-cyclodiphosphate → 2-phospho-4--cytidine5-diphospho-2-C-methyl-D-erythritol in the cytosol. 2-C-methyl-D-erythritol 2,4-cyclodiphosphate synthase (EC 4.6.1.12), encoded by ele:Elen_2234.
- ATP + 4--cytidine5-diphospho-2-C-methyl-D-erythritol ⇌ ADP + H+ + 2-phospho-4--cytidine5-diphospho-2-C-methyl-D-erythritol in the cytosol. Cdp-Me Kinase (EC 2.7.1.148), encoded by ele:Elen_0089.
- 2 H+ + 2-C-methyl-D-erythritol2-4-cyclodiphosphate + 2 Reducedferredoxin ⇌ H2O + 1-Hydroxy-2-methyl-2-butenyl 4-diphosphate + 2 Oxidizedferredoxin in the cytosol. (E)-4-hydroxy-3-methylbut-2-en-1-yl-diphosphate:oxidized ferredoxin (EC 1.17.7.1), encoded by ele:Elen_2465 or azz:DEW08_08080.
- 1-Hydroxy-2-methyl-2-butenyl 4-diphosphate + NADH + H+ → DMAPP + H2O + NAD in the cytosol. (E)-4-hydroxy-3-methylbut-2-en-1-yl diphosphate reductase (EC 1.17.1.2), encoded by mtho:MOTHE_c13140 or ele:Elen_1335.
- Isopentenyldiphosphate + DMAPP → PPi + H+ + Geranyldiphosphate in the cytosol. (2E,6E)-farnesyl diphosphate synthetase (EC 2.5.1.1), encoded by ele:Elen_0577.
- Geranyldiphosphate + Isopentenyldiphosphate → PPi + H+ + Farnesyldiphosphate in the cytosol. (2E,6E)-farnesyl diphosphate synthase (EC 2.5.1.10), encoded by ele:Elen_0577.
- Farnesyldiphosphate + 4 Isopentenyldiphosphate → all-trans-Heptaprenyl diphosphate + 4 PPi + 4 H+ in the cytosol. Heppp Synthase (EC 2.5.1.30), encoded by ele:Elen_0691 or sth:STH903.
- Isopentenyldiphosphate + Farnesyldiphosphate → PPi + H+ + Geranylgeranyl diphosphate in the cytosol. Trans,Trans-Farnesyl-Diphosphate:Isopentenyl-Diphosphate Farnesyltranstransferase (EC 2.5.1.29), encoded by ele:Elen_0577.
- NADPH + H+ + 1-Hydroxy-2-methyl-2-butenyl 4-diphosphate → H2O + NADP + Isopentenyldiphosphate in the cytosol. (E)-4-hydroxy-3-methylbut-2-en-1-yl diphosphate reductase (EC 1.17.1.2), encoded by mtho:MOTHE_c13140 or ele:Elen_1335.
- 7 Isopentenyldiphosphate + trans,trans,cis-Geranylgeranyl diphosphate → Bactoprenyl diphosphate + 7 PPi + 7 H+ in the cytosol. Di-Trans,Poly-Cis-Decaprenyl-Diphosphate:Isopentenyl-Diphosphate (EC 2.5.1.31), encoded by ele:Elen_2471.

Genes: ele:Elen_2471, ele:Elen_0691, sth:STH903, ele:Elen_2469, mtho:MOTHE_c13140, ele:Elen_1335, ele:Elen_2234, ele:Elen_0089, ele:Elen_2465, azz:DEW08_08080, ele:Elen_0577